One subsystem of LPL_RA12 (Devlin-Moyer/macaw), a genome-scale metabolic model of Lactiplantibacillus plantarum WCFS1: 6 reactions and 7 genes.

1. 4-hydroxyphenylacetate,NADH:oxygen oxidoreductase (3-hydroxylating), EC 1.14.14.9
   NADH + Oxygen + H+ + 4-Hydroxyphenylacetate <=> H2O + NAD+ + 3,4-Dihydroxyphenylacetate  (system)
   Genes: lp_0070

2. 3-Hydroxyphenylacetate,NADH:oxygen oxidoreductase (3-hydroxylating), EC 1.14.14.9
   NADH + Oxygen + H+ + 3-Hydroxyphenylacetate => H2O + NAD+ + 3,4-Dihydroxyphenylacetate  (system)
   Genes: lp_0070

3. rxn02883, EC 4.2.1.-
   H2O + 2-Oxohept-3-enedioate <=> 2,4-Dihydroxyhept-2-enedioate  (system)
   Genes: lp_3666

4. 4-Hydroxyphenylethanol:NAD+ oxidoreductase, EC 1.1.1.90
   NADH + H+ + 4-Hydroxyphenylacetaldehyde => NAD+ + 4-Hydroxyphenylethanol  (system)
   Genes: lp_3054

5. 3,4-dihydroxyphenylethyleneglycol:NAD+ oxidoreductase, EC 1.1.1.1
   NAD+ + 3,4-Dihydroxyphenylethyleneglycol <=> NADH + H+ + 3,4-Dihydroxymandelaldehyde  (system)
   Genes: lp_0082 or lp_1665 or lp_2873 or lp_3662

6. 2,4-dihydroxyhept-2-enedioate hydro-lyase, EC 4.2.1.-
   H2O + 2-Hydroxyhepta-2,4-dienedioate => 2,4-Dihydroxyhept-2-enedioate  (system)
   Genes: lp_3666

Subsystem: Tyrosine metabolism